Lysine biosynthesis - Sphingopyxis sp. MG
KEGG pathway spho00300
Organism: Sphingopyxis sp. MG (Prokaryotes > Bacteria > Alphaproteobacteria > Sphingopyxis)
Derived from the reference map by orthology, which does not show that the pathway is active here.
Class: Metabolism > Amino acid metabolism

[Lysine biosynthesis, succinyl-DAP pathway, aspartate => lysine (module M00016, complete in this genome)]
(1) L-Aspartate => 4-Phospho-L-aspartate. ATP + L-Aspartate <=> ADP + 4-Phospho-L-aspartate (R00480, EC 2.7.2.4). Catalysed by aspartate kinase: C3E99_04350, C3E99_07235.
(2) 4-Phospho-L-aspartate => L-Aspartate 4-semialdehyde. L-Aspartate 4-semialdehyde + Orthophosphate + NADP+ <=> 4-Phospho-L-aspartate + NADPH + H+ (R02291, EC 1.2.1.11). Catalysed by aspartate-semialdehyde dehydrogenase: C3E99_00635.
(3) L-Aspartate 4-semialdehyde => (2S,4S)-4-Hydroxy-2,3,4,5-tetrahydrodipicolinate. L-Aspartate 4-semialdehyde + Pyruvate <=> (2S,4S)-4-Hydroxy-2,3,4,5-tetrahydrodipicolinate + H2O (R10147, EC 4.3.3.7). Catalysed by 4-hydroxy-tetrahydrodipicolinate synthase: C3E99_02025, C3E99_05960, C3E99_10100.
(4) (2S,4S)-4-Hydroxy-2,3,4,5-tetrahydrodipicolinate => 2,3,4,5-Tetrahydrodipicolinate. 2,3,4,5-Tetrahydrodipicolinate + NAD+ + H2O <=> (2S,4S)-4-Hydroxy-2,3,4,5-tetrahydrodipicolinate + NADH + H+ (R04198, EC 1.17.1.8). Catalysed by 4-hydroxy-tetrahydrodipicolinate reductase: C3E99_19015. Alternatively: 2,3,4,5-Tetrahydrodipicolinate + NADP+ + H2O <=> (2S,4S)-4-Hydroxy-2,3,4,5-tetrahydrodipicolinate + NADPH + H+ (R04199, EC 1.17.1.8). Catalysed by 4-hydroxy-tetrahydrodipicolinate reductase: C3E99_19015.
(5) 2,3,4,5-Tetrahydrodipicolinate => N-Succinyl-2-L-amino-6-oxoheptanedioate. Succinyl-CoA + 2,3,4,5-Tetrahydrodipicolinate + H2O <=> CoA + N-Succinyl-2-L-amino-6-oxoheptanedioate (R04365, EC 2.3.1.117). Catalysed by 2,3,4,5-tetrahydropyridine-2,6-dicarboxylate N-succinyltransferase: dapD (C3E99_17905).
(6) N-Succinyl-2-L-amino-6-oxoheptanedioate <=> N-Succinyl-LL-2,6-diaminoheptanedioate. N-Succinyl-LL-2,6-diaminoheptanedioate + 2-Oxoglutarate <=> N-Succinyl-2-L-amino-6-oxoheptanedioate + L-Glutamate (R04475, EC 2.6.1.17). Catalysed by acetylornithine/N-succinyldiaminopimelate aminotransferase: C3E99_08445.
(7) N-Succinyl-LL-2,6-diaminoheptanedioate => LL-2,6-Diaminoheptanedioate. N-Succinyl-LL-2,6-diaminoheptanedioate + H2O <=> Succinate + LL-2,6-Diaminoheptanedioate (R02734, EC 3.5.1.18). Catalysed by succinyl-diaminopimelate desuccinylase: C3E99_00045.
(8) LL-2,6-Diaminoheptanedioate <=> meso-2,6-Diaminoheptanedioate (R02735, EC 5.1.1.7). Catalysed by diaminopimelate epimerase: C3E99_00585.
(9) meso-2,6-Diaminoheptanedioate => L-Lysine. meso-2,6-Diaminoheptanedioate <=> L-Lysine + CO2 (R00451, EC 4.1.1.20). Catalysed by diaminopimelate decarboxylase: C3E99_05205, lysA (C3E99_12470).

[Further reactions]
2-Oxoadipate <=> L-2-Aminoadipate. L-2-Aminoadipate + 2-Oxoglutarate <=> 2-Oxoadipate + L-Glutamate (R01939, EC 2.6.1.39). Catalysed by 2-aminoadipate transaminase: C3E99_01985.
meso-2,6-Diaminoheptanedioate => UDP-N-acetylmuramoyl-L-alanyl-gamma-D-glutamyl-meso-2,6-diaminopimelate. ATP + UDP-N-acetylmuramoyl-L-alanyl-D-glutamate + meso-2,6-Diaminoheptanedioate <=> ADP + Orthophosphate + UDP-N-acetylmuramoyl-L-alanyl-gamma-D-glutamyl-meso-2,6-diaminopimelate (R02788, EC 6.3.2.13). Catalysed by UDP-N-acetylmuramoyl-L-alanyl-D-glutamate--2,6-diaminopimelate ligase: C3E99_04150.
UDP-N-acetylmuramoyl-L-alanyl-gamma-D-glutamyl-meso-2,6-diaminopimelate => UDP-N-acetylmuramoyl-L-alanyl-D-glutamyl-6-carboxy-L-lysyl-D-alanyl-D-alanine. ATP + UDP-N-acetylmuramoyl-L-alanyl-gamma-D-glutamyl-meso-2,6-diaminopimelate + D-Alanyl-D-alanine <=> ADP + Orthophosphate + UDP-N-acetylmuramoyl-L-alanyl-D-glutamyl-6-carboxy-L-lysyl-D-alanyl-D-alanine (R04617, EC 6.3.2.10). Catalysed by UDP-N-acetylmuramoyl-tripeptide--D-alanyl-D-alanine ligase: C3E99_04155.
L-Homoserine <=> L-Aspartate 4-semialdehyde. L-Homoserine + NAD+ <=> L-Aspartate 4-semialdehyde + NADH + H+ (R01773, EC 1.1.1.3). Catalysed by homoserine dehydrogenase: C3E99_16405.
L-Homoserine <=> L-Aspartate 4-semialdehyde. L-Homoserine + NADP+ <=> L-Aspartate 4-semialdehyde + NADPH + H+ (R01775, EC 1.1.1.3). Catalysed by homoserine dehydrogenase: C3E99_16405.

[Modules complete in this genome]
Lysine biosynthesis, succinyl-DAP pathway, aspartate => lysine (M00016)
